One subsystem of Skeletal Muscle ['T1(81358)'] (ACabbia/tissueModels-distance), a genome-scale metabolic model of an organism or community that the file does not name: 16 reactions and 19 genes.
The model file names no subsystems; reactions are grouped by the subsystem or pathway that their identifiers have in BiGG, VMH, KEGG or MetaCyc, so a group may be only a fragment of its pathway.

- N-acetyl-D-galactosamine + ATP(4-) => N-acetyl-D-galactosamine 1-phosphate + ADP(3-) + H+ in the cytoplasm. N-acetylgalactosamine kinase (EC 2.7.1.157, 2.7.1.162), no gene assigned.
- N-acetyl-D-galactosamine + ITP(3-) => N-acetyl-D-galactosamine 1-phosphate + H+ + IDP(3-) in the cytoplasm. N-acetylgalactosamine kinase (ITP), no gene assigned.
- aldehydo-N-acetyl-D-glucosamine <=> aldehydo-N-acetyl-D-mannosamine in the cytoplasm. N-acetylglucosamine 2-epimerase (EC 5.1.3.8), encoded by HGNC:9959.
- N-acetyl-D-mannosamine 6-phosphate(2-) + H2O + phosphoenolpyruvate => N-acetylneuraminic acid 9-phosphate + phosphate in the cytoplasm. N-Acetylneuraminate 9-phosphate pyruvate-lyase (pyruvate-phosphorylating) (EC 2.5.1.57), encoded by HGNC:19237.
- N-acetylneuraminic acid 9-phosphate + H2O => N-acetylneuraminate + phosphate in the cytoplasm. N-Acetylneuraminate 9-phosphate phosphohydrolase (EC 3.1.3.29), encoded by HGNC:124 or HGNC:16140 or HGNC:29609.
- N-acetylneuraminate + CTP(4-) => CMP-N-acetyl-beta-neuraminate(2-) + diphosphate(3-) in the cytoplasm. CMP sialic acid synthase, encoded by HGNC:18290.
- N-acetylneuraminate + CTP(4-) => CMP-N-acetyl-beta-neuraminate(2-) + diphosphate(3-) in the nucleus. CMP sialic acid synthase, nuclear (EC 2.7.7.43), encoded by HGNC:18290.
- ATP(4-) + D-glucosamine => ADP(3-) + D-glucosamine 6-phosphate + H+ in the cytoplasm. hexokinase (D-glucosamine:ATP) (EC 2.7.1.1, 2.7.1.8), encoded by HGNC:23302 or HGNC:4195 or HGNC:4922 or HGNC:4923 or HGNC:4925.
- acetyl-CoA(4-) + D-glucosamine 6-phosphate => N-acetyl-D-glucosamine 6-phosphate(2-) + coenzyme A(4-) + H+ in the cytoplasm. N-acetylglucosamine-6-phosphate synthase, encoded by HGNC:19980.
- H2O + UDP-N-acetyl-alpha-D-glucosamine(2-) => aldehydo-N-acetyl-D-mannosamine + H+ + UDP(3-) in the endoplasmic reticulum. UDP-N-acetyl-D-glucosamine 2-epimerase Aminosugars metabolism EC:5.1.3.14 (EC 3.2.1.183, 5.1.3.7), encoded by HGNC:23657.
- D-glucosamine + ITP(3-) => D-glucosamine 6-phosphate + H+ + IDP(3-) in the cytoplasm. Glycolysis / Glyconeogenesis EC:2.7.1.1, encoded by HGNC:4922 or HGNC:4923 or HGNC:4925.
- dATP(4-) + D-glucosamine => dADP(3-) + D-glucosamine 6-phosphate + H+ in the cytoplasm. Glycolysis / Glyconeogenesis EC:2.7.1.1, encoded by HGNC:4922 or HGNC:4923 or HGNC:4925.
- GDP-4-dehydro-6-deoxy-alpha-D-mannose(2-) + H+ + NADH(2-) => GDP-L-fucose(2-) + NAD(1-) in the cytoplasm. GDP-L-fucose:NADP+ 4-oxidoreductase (3,5-epimerizing) Fructose and mannose metabolism EC:1.1.1.271, encoded by HGNC:12390.
- 2 chitin + H2O => 3 N,N'-diacetylchitobiose in the extracellular space. EC:3.2.1.14, encoded by HGNC:17432 or HGNC:1936.
- N,N'-diacetylchitobiose [extracellular space] => N,N'-diacetylchitobiose [lysosome]. Transport reaction, no gene assigned.
- N,N'-diacetylchitobiose + H2O => 2 aldehydo-N-acetyl-D-glucosamine in the lysosome. beta-N-acetylhexosaminidase Aminosugars metabolism EC:3.2.1.52, encoded by HGNC:4878 and HGNC:4879 and HGNC:7056.

Subsystem: Aminosugar metabolism